Bifidobacterium_animalis_subsp__lactis_DSM_10140_SEED_model (Waschina/gapseqEval): Glycine, serine and threonine metabolism
Organism: Bifidobacterium animalis
22 reactions and 25 genes.
The model file names no subsystems; reactions are grouped by the subsystem or pathway that their identifiers have in BiGG, VMH, KEGG or MetaCyc, so a group may be only a fragment of its pathway.

1. ATP:L-aspartate 4-phosphotransferase (rxn00337_c0), EC 2.7.2.4
   ATP + L-Aspartate <-> ADP + 4-Phospho-L-aspartate  (cytosol_0)
   Genes: fig|555970.3.peg.215 or fig|555970.3.peg.216

2. L-Aspartate-4-semialdehyde:NADP+ oxidoreductase (phosphorylating) (rxn01643_c0), EC 1.2.1.11
   NADPH + H+ + 4-Phospho-L-aspartate -> NADP + Phosphate + L-Aspartate4-semialdehyde  (cytosol_0)
   Genes: fig|555970.3.peg.217 or fig|555970.3.peg.217

3. L-Homoserine:NAD+ oxidoreductase (rxn01301_c0), EC 1.1.1.3
   NAD + L-Homoserine <-> NADH + H+ + L-Aspartate4-semialdehyde  (cytosol_0)
   Genes: fig|555970.3.peg.1410 or fig|555970.3.peg.1410

4. L-Homoserine:NADP+ oxidoreductase (rxn01302_c0), EC 1.1.1.3
   NADP + L-Homoserine <-> NADPH + H+ + L-Aspartate4-semialdehyde  (cytosol_0)
   Genes: fig|555970.3.peg.1410 or fig|555970.3.peg.1410

5. ATP:L-homoserine O-phosphotransferase (rxn01300_c0), EC 2.7.1.39
   ATP + L-Homoserine <-> ADP + H+ + O-Phospho-L-homoserine  (cytosol_0)
   Genes: fig|555970.3.peg.1409

6. O phospho L homoserine phosphate lyase adding waterL threonine forming (rxn01069_c0), EC 4.2.3.1, 4.2.99.2
   H2O + O-Phospho-L-homoserine -> Phosphate + L-Threonine  (cytosol_0)
   Genes: fig|555970.3.peg.747

7. L threonine ammonia lyase 2 oxobutanoate forming (rxn00737_c0), EC 4.3.1.19
   L-Threonine -> NH3 + 2-Oxobutyrate  (cytosol_0)
   Genes: fig|555970.3.peg.1572

8. L threonine acetaldehyde lyase glycine forming (rxn00541_c0), EC 4.1.2.5
   L-Threonine <-> Glycine + Acetaldehyde  (cytosol_0)
   Genes: fig|555970.3.peg.622

9. L-Arginine:glycine amidinotransferase (rxn00404_c0), EC 2.1.4.1
   Glycine + L-Arginine <-> Ornithine + Glycocyamine  (cytosol_0)
   Genes: fig|555970.3.peg.840

10. O phospho L serine phosphohydrolase (rxn00420_c0), EC 3.1.3.3
   H2O + phosphoserine -> Phosphate + L-Serine  (cytosol_0)
   Genes: fig|555970.3.peg.643

11. L-serine ammonia-lyase (rxn00165_c0), EC 4.2.1.13, 4.3.1.17, 4.3.1.19
   L-Serine -> NH3 + Pyruvate  (cytosol_0)
   Genes: fig|555970.3.peg.1009 and fig|555970.3.peg.1009

12. L serine hydro lyase adding hydrogen sulfide L cysteine forming (rxn05909_c0), EC 4.2.1.22
   L-Serine + H+ + H2S <-> H2O + L-Cysteine  (cytosol_0)
   Genes: fig|555970.3.peg.572

13. L serine hydro lyase adding 1 C indol 3 ylglycerol 3 phosphate L tryptophan and glyceraldehyde 3 phosphate forming (rxn01964_c0), EC 4.2.1.20
   L-Serine + Indoleglycerol phosphate -> H2O + L-Tryptophan + Glyceraldehyde3-phosphate  (cytosol_0)
   Genes: fig|555970.3.peg.792 and fig|555970.3.peg.793

14. rxn12191 (rxn12191_c0), EC 1.1.1.-, 1.1.1.1
   NADP + Choline <-> NADPH + H+ + Betaine aldehyde  (cytosol_0)
   Genes: fig|555970.3.peg.384 or fig|555970.3.peg.121

15. choline dehydrogenase (rxn10770_c0), EC 1.1.1.1
   NAD + Choline <-> NADH + H+ + Betaine aldehyde  (cytosol_0)
   Genes: fig|555970.3.peg.121 or fig|555970.3.peg.384

16. S aminomethyldihydrolipoylprotein 6S tetrahydrofolate aminomethyltransferase ammonia forming (rxn06600_c0), EC 2.1.2.10
   Tetrahydrofolate + S-Aminomethyldihydrolipoylprotein -> NH3 + 5-10-Methylenetetrahydrofolate + Dihydrolipolprotein  (cytosol_0)
   Genes: unknown gene and fig|555970.3.peg.1366

17. dihydrolipoylprotein:NAD+ oxidoreductase (rxn06493_c0), EC 1.8.1.4
   NAD + Dihydrolipolprotein <-> NADH + H+ + Lipoylprotein  (cytosol_0)
   Genes: fig|555970.3.peg.711 or (unknown gene and fig|555970.3.peg.1366) or (unknown gene and fig|555970.3.peg.1366 and unknown gene)

18. L cystathionine cysteine lyase deaminating 2 oxobutanoate forming (rxn00742_c0), EC 4.4.1.1
   H2O + Cystathionine -> NH3 + L-Cysteine + 2-Oxobutyrate  (cytosol_0)
   Genes: fig|555970.3.peg.571 or fig|555970.3.peg.439

19. 3-Phosphoserine:2-oxoglutarate aminotransferase (rxn02914_c0), EC 2.6.1.52
   2-Oxoglutarate + phosphoserine <-> L-Glutamate + 3-Phosphonooxypyruvate  (cytosol_0)
   Genes: fig|555970.3.peg.458

20. 3-Phospho-D-glycerate:NAD+ 2-oxidoreductase (rxn01101_c0), EC 1.1.1.95
   NAD + 3-Phosphoglycerate <-> NADH + H+ + 3-Phosphonooxypyruvate  (cytosol_0)
   Genes: fig|555970.3.peg.1212 or fig|555970.3.peg.376

21. ATP:(R)-glycerate 3-phosphotransferase (rxn01102_c0), EC 2.7.1.31
   ATP + Glycerate <-> ADP + H+ + 3-Phosphoglycerate  (cytosol_0)
   Genes: fig|555970.3.peg.1063

22. D-Glycerate-3-phosphate phosphohydrolase (rxn01099_c0), EC 3.1.3.38
   H2O + 3-Phosphoglycerate <-> Phosphate + Glycerate  (cytosol_0)
   Genes: fig|555970.3.peg.740